One subsystem of Model Exported from COBRA Toolbox (emilpaulitz/PCM), a genome-scale metabolic model of an organism or community that the file does not name: 9 reactions and 10 genes.

- Adenosine 5-triphosphate + CoA + Acetate => Diphosphate, Pyrophosphate + Adenosine 5-monophosphate + [FA0705] CoA 2:0 [Acetyl coenzyme A] in the chloroplast. Acetate:CoA ligase (AMP-forming) (EC 6.2.1.1), no gene assigned. Rhea 23176, 23177; KEGG R00235; MetaNetX MNXR190571.
- H2O, water + [FA0705] CoA 2:0 [Acetyl coenzyme A] + Oxaloacetate => CoA + H+, proton + Citrate in the chloroplast. acetyl-CoA:oxaloacetate C-acetyltransferase (thioester-hydrolysing) (EC 2.3.3.1, 2.3.3.3, 2.3.3.5, 2.3.3.16), no gene assigned. Rhea 16845, 16846; KEGG R00351; MetaNetX MNXR190844.
- alpha-Ketoglutarate, 2-Oxoglutarate + Glutamine + 2 H+, proton + 2 Reduced ferredoxin => 2 Glutamate + 2 Oxidized ferredoxin in the chloroplast. L-glutamate:ferredoxin oxidoreductase (transaminating) (EC 1.4.7.1), encoded by ATAre_2_2G40050 or ATAre_2_5G13040 or ATAre_2_5G51770. KEGG R00021; MetaNetX MNXR100245.
- Citrate <=> H2O, water + cis-Aconitate in the chloroplast. citrate hydro-lyase (cis-aconitate-forming) (EC 4.2.1.3), encoded by ATAre_2_2G13680. Rhea 10228, 10229; KEGG R01325; MetaNetX MNXR154367.
- Isocitrate <=> H2O, water + cis-Aconitate in the chloroplast. isocitrate hydro-lyase (cis-aconitate-forming) (EC 4.2.1.3), encoded by ATAre_2_2G13680. KEGG R01900; MetaNetX MNXR191427.
- H2O, water + 10-Formyltetrahydrofolate => Formate + H+, proton + 5,6,7,8-Tetrahydrofolate in the chloroplast. 10-formyltetrahydrofolate amidohydrolase (EC 3.5.1.10), encoded by GRMZM2G019437_T03.CDS or GRMZM2G155626_T01.CDS or GRMZM2G019437_T01.CDS or GRMZM2G019437_T02.CDS or GRMZM2G168281_T01.CDS. Rhea 19833, 19834; KEGG R00944; MetaNetX MNXR191095. Evidence and GPR from Uniprot or BRENDA
- NADH + Hydroxypyruvate => NAD+ + Glycerate in the chloroplast. D-glycerate:NAD+ 2-oxidoreductase (EC 1.1.1.26, 1.1.1.29, 1.1.1.81), no gene assigned. Rhea 17905, 17906; KEGG R01388; MetaNetX MNXR100325. Imported from aragem model, gpr from Uniprot
- 2 Hydrogen peroxide => 2 H2O, water + O2, oxygen in the chloroplast. hydrogen-peroxide:hydrogen-peroxide oxidoreductase (EC 1.11.1.21, 1.11.1.6), no gene assigned. Rhea 20309, 20310; KEGG R00009; MetaNetX MNXR96455. Imported from aragem model, gpr from Uniprot
- NADPH + Hydroxypyruvate => NADP+ + Glycerate in the chloroplast. D-glycerate:NADP+ 2-oxidoreductase (EC 1.1.1.79, 1.1.1.81), encoded by At1g17650. Rhea 18657, 18658; KEGG R01392; MetaNetX MNXR100336. Imported from aragem model, gpr from Uniprot

Genes: ATAre_2_2G40050, ATAre_2_5G13040, ATAre_2_5G51770, ATAre_2_2G13680, At1g17650, GRMZM2G019437_T03.CDS, GRMZM2G155626_T01.CDS, GRMZM2G019437_T01.CDS, GRMZM2G019437_T02.CDS, GRMZM2G168281_T01.CDS

Subsystem: Glyoxylate and dicarboxylate metabolism